Exchange and demand reactions in an organism or community that the file does not name
Subsystem of TRUNC_100 (petemeng/metagenomics-best-practices), a genome-scale metabolic model of an organism or community that the file does not name. It holds 125 reactions.

Boundary reactions, extracellular space, leaves the system: H2O; NO; Nitrite; Phosphate; D-Glucose; Heme; Mn2+; Zn2+; Sulfate; Glycerol-3-phosphate; Galactose; Putrescine; Co2+; Maltose; L-Arabinose; Ni2+; Spermidine; H2S2O3; fe3; L-Malate; Na+; L-Glutamine; L-Cysteine; L-Leucine; L-Isoleucine; L-Valine; H+; Folate; L-Tyrosine; L-Arginine; NH3; Pyruvate; Acetate; Ca2+; Cd2+; CELB; Cu2+; Fe2+; Formate; D-Fructose; K+; LACT; L-Lactate; Amylotriose; Molybdate; Ornithine; PPi; Puromycin; L-Rhamnose; D-Lactate; Decanoate; ddca; Myristic acid; tetradecenoate; Palmitate; hexadecenoate; ocdca; octadecenoate; Hexanoate; octanoate; Hg2+; Maltotetraose; Mg; Succinate; Pb; D-Arabinose; CoA; Maltoheptaose; TRHL; Maltodextrin; Nicotinamide; Cytochrome c3+; Ubiquinol-8; Cytochrome c2+; Ubiquinone-8; NADP; mql7; Menaquinone 7; methymenaquinol 7; methylmenaquinone 7; GABA; D-Mannose; D-Mannitol; Stachyose; Clavulanate; Oxalate; Deoxycholate; beta-Lactose; Lacto-N-biose; Maltotridecaose-e0; Maltooctaose-e0; Maltohexaose-e0; Maltoundecaose-e0; CO2; O2; 5-Methylthio-D-ribose; Propionate; Urea; (R)-1,2-Propanediol; 1,2-Propanediol; Acetaldehyde; HCN; DMSO; Methyl sulfide; Ethanol; Formaldehyde; D-Glyceraldehyde; H2O2; H2S; H2; indol; Nitrous oxide; Propanal; (CH3)3NO; MTTL; Methane; CO; Methanol; N2; hn; n-Butanol; Acetone; 1,3-Propanediol; Skatole.

Boundary reactions, cytosol, leaves the system: p-Cresol.